Generated by homology with MetaCyc database (JunGeng/Microbiota-D3): L-lysine biosynthesis I
Organism: Alistipes putredinis DSM 17216
5 reactions and 5 genes.

1. 4-hydroxy-tetrahydrodipicolinate synthase, EC 4.3.3.7
   L-aspartate 4-semialdehyde + pyruvate → (2S,4S)-4-hydroxy-2,3,4,5-tetrahydrodipicolinate + H+ + H2O  (system)
   Genes: dapA
   Evidence: PMID 20503968
   KEGG R10147, R02292

2. 4-hydroxy-tetrahydrodipicolinate reductase, EC 1.17.1.8
   (2S,4S)-4-hydroxy-2,3,4,5-tetrahydrodipicolinate + NADH-P-OR-NOP + H+ → (S)-2,3,4,5-tetrahydrodipicolinate + NAD(P)+ + H2O  (system)
   Genes: dapB
   Evidence: PMID 4378965
   Rhea 35333; KEGG R04199, R04198

3. tetrahydrodipicolinate succinylase, EC 2.3.1.117
   (S)-2,3,4,5-tetrahydrodipicolinate + succinyl-CoA + H2O → CoA + N-succinyl-2-amino-6-ketopimelate  (system)
   Genes: ALIPUT_RS04215
   Rhea 17325; KEGG R04365

4. aspartate kinase;aspartokinase, EC 2.7.2.4
   ATP + L-aspartate → ADP + L-aspartyl-4-phosphate  (system)
   Genes: ALIPUT_RS04225
   Rhea 23779; KEGG R00480

5. aspartate semialdehyde dehydrogenase;aspartate-beta-semialdehyde dehydrogenase;aspartate-semialdehyde dehydrogenase, EC 1.2.1.11
   L-aspartate 4-semialdehyde + NADP+ + phosphate ⇌ L-aspartyl-4-phosphate + NADPH + H+  (system)
   Genes: ALIPUT_RS04045
   Rhea 24287; KEGG R02291

Genes: dapA, dapB, ALIPUT_RS04225, ALIPUT_RS04045, ALIPUT_RS04215